One subsystem of Methylococcus_capsulatus_Bath-GEM_v1.0 (mishakula-group/Dechloromonas_agitata_GSM), a genome-scale metabolic model of Methylococcus capsulatus str. Bath: 19 reactions and 23 genes.
The model file names no subsystems; reactions are grouped by the subsystem or pathway that their identifiers have in BiGG, VMH, KEGG or MetaCyc, so a group may be only a fragment of its pathway.

reaction | equation | compartment | EC | gene rule | PMID
Alcohol dehydrogenase (ethanol, NADP) | ethanol + NADP(+) -> acetaldehyde + H(+) + NADPH | cytosol | 1.1.1.1, 1.1.1.184, 1.1.1.2 | MCA_RS01470 [MCA0299] or MCA_RS03830 [MCA0775] or MCA_RS03850 [MCA0779] or MCA_RS03865 [MCA0782] | -
Glycine-cleavage complex | dihydrolipoylprotein + NAD(+) -> H(+) + lipoylprotein + NADH(2-) | cytosol | 1.8.1.4 | lpdA [MCA3002] | - Closed in the default model.
Glyceraldehyde-3-phosphate dehydrogenase | D-glyceraldehyde 3-phosphate + NAD(+) + phosphate <-> 3-phosphonato-D-glyceroyl phosphate(4-) + H(+) + NADH(2-) | cytosol | 1.2.1.12, 1.2.1.59 | gap [MCA2598] | -
Phosphoglycerate kinase | 3-phosphonato-D-glyceroyl phosphate(4-) + ADP <-> 3-phospho-D-glycerate + ATP | cytosol | 2.7.2.3 | MCA_RS09890 [MCA2021] | -
Phosphoglycerate mutase | 3-phospho-D-glycerate <-> 2-phospho-D-glycerate | cytosol | 5.4.2.1, 5.4.2.11, 5.4.2.12 | gpmI [MCA0753] or MCA_RS06160 [MCA1249] | -
Enolase | 2-phospho-D-glycerate <-> H2O + phosphoenolpyruvate | cytosol | 4.2.1.11 | eno [MCA1933] or eno [MCA2515] | -
Pyruvate kinase | ADP + H(+) + phosphoenolpyruvate -> ATP + pyruvate | cytosol | 2.7.1.40 | pyk [MCA2597] or ndk [MCA2886] | -
Pyruvate dehydrogenase | CoA + NAD(+) + pyruvate -> acetyl-CoA(4-) + CO(2) + NADH(2-) | cytosol | 1.2.1, 1.2.1.51, 1.2.4.1 | aceE [MCA3000] or aceF [MCA3001] or lpdA [MCA3002] | -
Pyruvate ferredoxin oxidoreductase | CoA + 2 oxidized ferredoxin + 3 H(+) + pyruvate -> acetyl-CoA(4-) + CO(2) + 2 reduced ferredoxin | cytosol | 1.2.7.1, 1.2.7.11 | nifJ [MCA0769] | -
Glucokinase/hexokinase (glc-A) | ATP + alpha-D-glucose <-> ADP + alpha-D-glucose 6-phosphate(2-) + H(+) | cytosol | 2.7.1.1, 2.7.1.2 | glk [MCA0561] | -
Glucose-6-phosphate isomerase | alpha-D-glucose 6-phosphate(2-) <-> beta-D-glucose 6-phosphate(2-) | cytosol | 5.1.3.15, 5.3.1.9 | pgi [MCA1247] | -
Hexokinase (D-glucose:ATP) | ADP + beta-D-glucose 6-phosphate(2-) + H(+) -> ATP + D-glucopyranose | cytosol | 2.7.1.1, 2.7.1.2 | glk [MCA0561] | -
Glucose-6-phosphate isomerase | beta-D-fructofuranose 6-phosphate(2-) <-> beta-D-glucose 6-phosphate(2-) | cytosol | 5.3.1.9 | pgi [MCA1247] | -
Phosphoglucomutase | alpha-D-glucose 6-phosphate(2-) <-> alpha-D-glucose 1-phosphate(2-) | cytosol | 5.4.2.2, 5.4.2.5 | MCA_RS03015 [MCA0607] or MCA2782 | -
Glucose-1-phosphate adenylyltransferase | ATP + alpha-D-glucose 1-phosphate(2-) + H(+) -> ADP-D-glucose + diphosphate(3-) | cytosol | 2.7.7.27 | glgC [MCA1474] | -
Phosphofructokinase (ppi-dependent | beta-D-fructofuranose 6-phosphate(2-) + diphosphate(3-) -> D-fructofuranose 1,6-bisphosphate(4-) + H(+) + phosphate | cytosol | 2.7.1.90 | MCA_RS06170 [MCA1251] | -
Fructose-bisphosphate aldolase | D-fructofuranose 1,6-bisphosphate(4-) <-> glycerone phosphate + D-glyceraldehyde 3-phosphate | cytosol | 4.1.2.13 | fba [MCA3041] or fba [MCA3047] | -
Triose-phosphate isomerase | glycerone phosphate <-> D-glyceraldehyde 3-phosphate | cytosol | 5.3.1.1 | tpiA [MCA0674] | -
Glucose-6-phosphate isomerase (g6p-A) | beta-D-fructofuranose 6-phosphate(2-) <-> alpha-D-glucose 6-phosphate(2-) | cytosol | 5.3.1.9 | pgi [MCA1247] | -

Subsystem: Glycolysis / Gluconeogenesis